Terpenoid backbone biosynthesis in Subdoligranulum variabile
Subsystem of 214851.0 (lanl/friendlyNets), a genome-scale metabolic model of Subdoligranulum variabile. It holds 11 reactions and 6 genes.
The model file names no subsystems; reactions are grouped by the subsystem or pathway that their identifiers have in BiGG, VMH, KEGG or MetaCyc, so a group may be only a fragment of its pathway.

- 2-C-methyl-D-erythritol4-phosphate + NADP ⇌ 1-deoxy-D-xylulose5-phosphate + NADPH + H+ in the cytosol. 1-Deoxy-D-xylulose-5-phosphate isomeroreductase (EC 1.1.1.267), encoded by WP_007046592.1.
- CTP + 2-C-methyl-D-erythritol4-phosphate → PPi + 4--cytidine5-diphospho-2-C-methyl-D-erythritol in the cytosol. CTP: 2-C-Methyl-D-erythritol 4-phosphate cytidylyltransferase (EC 2.7.7.60), no gene assigned.
- 4--cytidine5-diphospho-2-C-methyl-D-erythritol + ATP → ADP + H+ + 2-phospho-4--cytidine5-diphospho-2-C-methyl-D-erythritol in the cytosol. ATP:4-(Cytidine 5'-diphospho)-2-C-methyl-D-erythritol 2-phosphotransferase (EC 2.7.1.148), encoded by WP_007046686.1.
- 2-phospho-4--cytidine5-diphospho-2-C-methyl-D-erythritol ⇌ 2-C-methyl-D-erythritol2-4-cyclodiphosphate + CMP in the cytosol. 2-Phospho-4-(cytidine 5'-diphospho)-2-C-methyl-D-erythritol CMP-lyase (cyclizing) (EC 4.6.1.12), encoded by WP_242655002.1.
- 2 H+ + 2-C-methyl-D-erythritol2-4-cyclodiphosphate + 2 Reducedferredoxin → H2O + 1-Hydroxy-2-methyl-2-butenyl 4-diphosphate + 2 Oxidizedferredoxin in the cytosol. (E)-4-hydroxy-3-methylbut-2-en-1-yl-diphosphate:oxidized ferredoxinoxidoreductase (hydrating) (EC 1.17.7.1), no gene assigned.
- 1-Hydroxy-2-methyl-2-butenyl 4-diphosphate + NADH + H+ → DMAPP + H2O + NAD in the cytosol. 1-hydroxy-2-methyl-2-(E)-butenyl 4-diphosphate reductase (dmpp) (EC 1.17.1.2), encoded by WP_007047554.1.
- Isopentenyldiphosphate + DMAPP → PPi + H+ + Geranyldiphosphate in the cytosol. Dimethylallyl-diphosphate:isopentenyl-diphosphate (EC 2.5.1.1), no gene assigned.
- Geranyldiphosphate + Isopentenyldiphosphate → PPi + H+ + Farnesyldiphosphate in the cytosol. Geranyl-diphosphate:isopentenyl-diphosphate geranyltrans-transferase (EC 2.5.1.10), encoded by WP_007046394.1.
- 4 Isopentenyldiphosphate + Farnesyldiphosphate → 4 PPi + 4 H+ + all-trans-Heptaprenyl diphosphate in the cytosol. (2E,6E)-farnesyl-diphosphate:isopentenyl-diphosphate farnesyltranstransferase (adding 4 isopentenyl units) (EC 2.5.1.30), encoded by WP_040917560.1.
- NADPH + H+ + 1-Hydroxy-2-methyl-2-butenyl 4-diphosphate → H2O + NADP + Isopentenyldiphosphate in the cytosol. isopentenyl-diphosphate:NAD(P)+ oxidoreductase (EC 1.17.1.2), encoded by WP_007047554.1.
- 7 Isopentenyldiphosphate + trans,trans,cis-Geranylgeranyl diphosphate → 7 PPi + 7 H+ + Bactoprenyl diphosphate in the cytosol. (2E,6E)-farnesyl-diphosphate:isopentenyl-diphosphate cistransferase (adding 8 isopentenyl units) (EC 2.5.1.31), no gene assigned.